One subsystem of P1_A2 (Mvgnu/glyclact), a genome-scale metabolic model of an organism or community that the file does not name: 3 reactions and 2 genes.
The model file names no subsystems; reactions are grouped by the subsystem or pathway that their identifiers have in BiGG, VMH, KEGG or MetaCyc, so a group may be only a fragment of its pathway.

reaction | equation | compartment | EC | gene rule | PMID
Dehydrogluconokinase | 2-Dehydro-D-gluconate + ATP + 2 H+ => 6-Phospho-2-dehydro-D-gluconate + ADP | cytosol | 2.7.1.13 | AJJDEDNH_02052 | -
Phosphogluconate 2 dehydrogenase | 6-Phospho-2-dehydro-D-gluconate + NADPH <=> 6-Phospho-D-gluconate + 2 H+ + NADP+ | cytosol | 1.1.1.43 | - | -
Gluconate 2 dehydrogenase  periplasm | D-Gluconate [periplasm] + Ubiquinone-8 [cytosol] <=> 2-Dehydro-D-gluconate [periplasm] + Ubiquinol-8 [cytosol] | several | - | AJJDEDNH_00840 | -

Genes: AJJDEDNH_02052, AJJDEDNH_00840

Subsystem: Glycolysis